Murein Recycling in an organism or community that the file does not name
Subsystem of SRR9220546.asm1 (Gibbons-Lab/2021_microbiome_course_data), a genome-scale metabolic model of an organism or community that the file does not name. It holds 28 reactions and 13 genes.
The model file names no subsystems; reactions are grouped by the subsystem or pathway that their identifiers have in BiGG, VMH, KEGG or MetaCyc, so a group may be only a fragment of its pathway.

1. D-alanine-D-alanine dipeptidase, EC 3.4.13.22
   D-Alanyl-D-alanine + H2O -> 2 D-Alanine  (cytosol)
   Genes: k141_12_35 or k141_76_55
   Rhea 20661, 20662; KEGG R07651; MetaNetX MNXR95675

2. L-alanyl-gamma-L-glutamate peptidase, EC 3.4.13.18
   L-alanine-L-glutamate + H2O -> L-Alanine + L-Glutamate  (cytosol)
   Rhea 29335, 29336; MetaNetX MNXR101011

3. Murein D,D-endopeptidase (murein5px4p) (periplasm)
   H2O + Two disacharide linked murein units, pentapeptide crosslinked tetrapeptide (A2pm->D-ala) (middle of chain) -> Two linked disacharide pentapeptide and tetrapeptide murein units (uncrosslinked, middle of chain)  (periplasm)
   Genes: k141_12_35
   MetaNetX MNXR101436

4. Murein D,D-endopeptidase (murein4px4px4p) (periplasm)
   H2O + Three disacharide linked murein units (tetrapeptide crosslinked tetrapeptide (A2pm->D-ala) & tetrapeptide corsslinked tetrapeptide (A2pm->D-ala)) (middle of chain) -> Three disacharide linked murein units (tetrapeptide crosslinked tetrapeptide (A2pm->D-ala), one uncrosslinked tetrapaptide) (middle of chain)  (periplasm)
   Genes: k141_12_35
   MetaNetX MNXR143211

5. Murein lytic transglycosylase (murein4px4p4p) (periplasm)
   Three disacharide linked murein units (tetrapeptide crosslinked tetrapeptide (A2pm->D-ala), one uncrosslinked tetrapaptide) (middle of chain) -> N-Acetyl-D-glucosamine(anhydrous)N-Acetylmuramyl-tetrapeptide + Two disacharide linked murein units, tetrapeptide corsslinked tetrapeptide (A2pm->D-ala) (middle of chain)  (periplasm)
   Genes: k141_102_1
   MetaNetX MNXR143248

6. N-Acetyl-D-glucosamine(anhydrous)N-Acetylmuramyl-tetrapeptide amidase (periplasm)
   N-Acetyl-D-glucosamine(anhydrous)N-Acetylmuramyl-tetrapeptide + H2O -> L-alanine-D-glutamate-meso-2,6-diaminoheptanedioate-D-alanine + N-Acetyl-D-glucosamine(anhydrous)N-Acetylmuramic acid  (periplasm)
   Genes: k141_31_53
   MetaNetX MNXR95546

7. Tetrapeptide (LalaDgluMdapDala) transport via ABC system (periplasm)
   L-alanine-D-glutamate-meso-2,6-diaminoheptanedioate-D-alanine [periplasm] + ATP [cytosol] + H2O [cytosol] -> L-alanine-D-glutamate-meso-2,6-diaminoheptanedioate-D-alanine [cytosol] + ADP [cytosol] + H+ [cytosol] + Phosphate [cytosol]
   Genes: (k141_213_15 and k141_213_16 and k141_213_17 and k141_213_18) or (k141_213_15 and k141_213_16 and k141_213_17 and k141_213_18 and k141_213_20)
   MetaNetX MNXR95050

8. UDP-N-acetylmuramate:L-alanyl-gamma-D-glutamyl-meso-diaminopimelate-D-alanine ligase
   L-alanine-D-glutamate-meso-2,6-diaminoheptanedioate-D-alanine + ATP + UDP-N-acetylmuramate -> ADP + H+ + Phosphate + UDP-N-acetylmuramoyl-L-alanyl-D-gamma-glutamyl-meso-2,6-diaminopimelate-D-alanine  (cytosol)
   Genes: k141_135_42
   MetaNetX MNXR143441

9. UDP-N-acetylmuramoyl-L-alanyl-D-gamma-glutamyl-meso-2,6-diaminopimelate-D-alanine L,D-carboxypeptidase
   H2O + UDP-N-acetylmuramoyl-L-alanyl-D-gamma-glutamyl-meso-2,6-diaminopimelate-D-alanine -> D-Alanine + UDP-N-acetylmuramoyl-L-alanyl-D-gamma-glutamyl-meso-2,6-diaminopimelate  (cytosol)
   MetaNetX MNXR105116

10. GlcNAc-anhMurNAc tetrapeptide transport in via proton symport (periplasm)
   N-Acetyl-D-glucosamine(anhydrous)N-Acetylmuramyl-tetrapeptide [periplasm] + H+ [periplasm] -> N-Acetyl-D-glucosamine(anhydrous)N-Acetylmuramyl-tetrapeptide [cytosol] + H+ [cytosol]
   MetaNetX MNXR95549

11. N-Acetyl-D-glucosamine(anhydrous)N-Acetylmuramyl-tetrapeptide amidase
   N-Acetyl-D-glucosamine(anhydrous)N-Acetylmuramyl-tetrapeptide + H2O -> L-alanine-D-glutamate-meso-2,6-diaminoheptanedioate-D-alanine + N-Acetyl-D-glucosamine(anhydrous)N-Acetylmuramic acid  (cytosol)
   Genes: k141_31_53
   MetaNetX MNXR95546

12. N-Acetyl-D-glucosamine(anhydrous)N-Acetylmuramyl beta -1,4-N-acetylglucosaminidase
   N-Acetyl-D-glucosamine(anhydrous)N-Acetylmuramic acid + H2O -> N-Acetyl-D-glucosamine + 1,6-anhydrous-N-Acetylmuramate  (cytosol)
   MetaNetX MNXR95550

13. N-acetylglucosamine kinase, EC 2.7.1.59
   N-Acetyl-D-glucosamine + ATP -> N-Acetyl-D-glucosamine 6-phosphate + ADP + H+  (cytosol)
   Genes: k141_180_6
   Rhea 17417, 17418; KEGG R01201; MetaNetX MNXR95249

14. 1,6-anhydrous-N-Acetylmuramate kinase
   1,6-anhydrous-N-Acetylmuramate + ATP + H2O -> N-acetylmuramate 6-phosphate + ADP + H+  (cytosol)
   MetaNetX MNXR95840

15. N-Acetyl-D-glucosamine(anhydrous)N-Acetylmuramyl-tetrapeptide beta -1,4-N-acetylglucosaminidase
   N-Acetyl-D-glucosamine(anhydrous)N-Acetylmuramyl-tetrapeptide + H2O -> N-Acetyl-D-glucosamine + 1,6-anhydrous-N-Acetylmuramyl-tetrapeptide  (cytosol)
   MetaNetX MNXR95548

16. Anhydrous-N-Acetylmuramyl-tetrapeptide amidase
   1,6-anhydrous-N-Acetylmuramyl-tetrapeptide + H2O -> L-alanine-D-glutamate-meso-2,6-diaminoheptanedioate-D-alanine + 1,6-anhydrous-N-Acetylmuramate  (cytosol)
   Genes: k141_31_53
   MetaNetX MNXR95793

17. Murein D,D-endopeptidase (murein4px4p) (periplasm)
   H2O + Two disacharide linked murein units, tetrapeptide corsslinked tetrapeptide (A2pm->D-ala) (middle of chain) -> Two linked disacharide tetrapeptide murein units (uncrosslinked, middle of chain)  (periplasm)
   Genes: k141_12_35
   MetaNetX MNXR143210

18. Murein lytic transglycosylase (murein4p4p) (periplasm)
   Two linked disacharide tetrapeptide murein units (uncrosslinked, middle of chain) -> 2 N-Acetyl-D-glucosamine(anhydrous)N-Acetylmuramyl-tetrapeptide  (periplasm)
   Genes: k141_102_1
   MetaNetX MNXR143245

19. Murein L,D-endopeptidase (murein5px3p) (periplasm)
   H2O + Two disacharide linked murein units, pentapeptide corsslinked tripeptide (A2pm->A2pm) (middle of chain) -> Two linked disacharide pentapeptide and tripeptide murein units (uncrosslinked, middle of chain)  (periplasm)
   Genes: k141_206_55 or k141_52_23
   MetaNetX MNXR143243

20. Murein lytic transglycosylase (murein4p3p) (periplasm)
   Two linked disacharide tetrapeptide and tripeptide murein units (uncrosslinked, middle of chain) -> N-Acetyl-D-glucosamine(anhydrous)N-Acetylmuramyl-tripeptide + N-Acetyl-D-glucosamine(anhydrous)N-Acetylmuramyl-tetrapeptide  (periplasm)
   Genes: k141_102_1
   MetaNetX MNXR143246

21. N-Acetyl-D-glucosamine(anhydrous)N-Acetylmuramyl-tripeptide amidase (periplasm)
   N-Acetyl-D-glucosamine(anhydrous)N-Acetylmuramyl-tripeptide + H2O -> L-alanine-D-glutamate-meso-2,6-diaminoheptanedioate + N-Acetyl-D-glucosamine(anhydrous)N-Acetylmuramic acid  (periplasm)
   Genes: k141_31_53
   MetaNetX MNXR95543

22. Tripeptide (LalaDgluMdap) transport via ABC system (periplasm)
   L-alanine-D-glutamate-meso-2,6-diaminoheptanedioate [periplasm] + ATP [cytosol] + H2O [cytosol] -> L-alanine-D-glutamate-meso-2,6-diaminoheptanedioate [cytosol] + ADP [cytosol] + H+ [cytosol] + Phosphate [cytosol]
   Genes: k141_213_15 and k141_213_16 and k141_213_17 and k141_213_18 and k141_213_20
   MetaNetX MNXR94970

23. UDP-N-acetylmuramate:L-alanyl-gamma-D-glutamyl-meso-diaminopimelate ligase
   L-alanine-D-glutamate-meso-2,6-diaminoheptanedioate + ATP + UDP-N-acetylmuramate -> ADP + H+ + Phosphate + UDP-N-acetylmuramoyl-L-alanyl-D-gamma-glutamyl-meso-2,6-diaminopimelate  (cytosol)
   Genes: k141_135_42
   MetaNetX MNXR143440

24. GlcNAc-anhMurNAc tripeptide transport in via proton symport (periplasm)
   N-Acetyl-D-glucosamine(anhydrous)N-Acetylmuramyl-tripeptide [periplasm] + H+ [periplasm] -> N-Acetyl-D-glucosamine(anhydrous)N-Acetylmuramyl-tripeptide [cytosol] + H+ [cytosol]
   MetaNetX MNXR95545

25. N-Acetyl-D-glucosamine(anhydrous)N-Acetylmuramyl-tripeptide amidase
   N-Acetyl-D-glucosamine(anhydrous)N-Acetylmuramyl-tripeptide + H2O -> L-alanine-D-glutamate-meso-2,6-diaminoheptanedioate + N-Acetyl-D-glucosamine(anhydrous)N-Acetylmuramic acid  (cytosol)
   Genes: k141_31_53
   MetaNetX MNXR95543

26. N-Acetyl-D-glucosamine(anhydrous)N-Acetylmuramyl-tripeptide beta -1,4-N-acetylglucosaminidase
   N-Acetyl-D-glucosamine(anhydrous)N-Acetylmuramyl-tripeptide + H2O -> N-Acetyl-D-glucosamine + 1,6-anhydrous-N-Acetylmuramyl-tripeptide  (cytosol)
   MetaNetX MNXR95544

27. Anhydrous-N-Acetylmuramyl-tripeptide amidase
   1,6-anhydrous-N-Acetylmuramyl-tripeptide + H2O -> L-alanine-D-glutamate-meso-2,6-diaminoheptanedioate + 1,6-anhydrous-N-Acetylmuramate  (cytosol)
   Genes: k141_31_53
   MetaNetX MNXR95792

28. Murein lytic transglycosylase (murein3p3p) (periplasm)
   Two linked disacharide tripeptide murein units (uncrosslinked, middle of chain) -> 2 N-Acetyl-D-glucosamine(anhydrous)N-Acetylmuramyl-tripeptide  (periplasm)
   Genes: k141_102_1
   MetaNetX MNXR143247